Organism: Homo sapiens
Category: Metabolic

Reactions:
1. NADH + Dihydroxyacetone phosphate + Hydrogen Ion => NAD + Glycerol 3-phosphate; catalyst: Glycerol-3-phosphate dehydrogenase [NAD(+)], cytoplasmic (GPD1)
2. Meadoyl-CoA + Glycerol 3-phosphate => Coenzyme A + LPA(20:3(5Z,8Z,11Z)/0:0); catalyst: Glycerol-3-phosphate acyltransferase 1, mitochondrial (GPAM)
3. gamma-Linolenoyl-CoA + LPA(20:3(5Z,8Z,11Z)/0:0) => Coenzyme A + PA(20:3(5Z,8Z,11Z)/18:3(6Z,9Z,12Z)); catalyst: 1-acyl-sn-glycerol-3-phosphate acyltransferase alpha (AGPAT1)
4. Water + PA(20:3(5Z,8Z,11Z)/18:3(6Z,9Z,12Z)) => Phosphate + DG(20:3(5Z,8Z,11Z)/18:3(6Z,9Z,12Z)/0:0); catalyst: Phosphatidate phosphatase LPIN1 (LPIN1)
5. gamma-Linolenoyl-CoA + DG(20:3(5Z,8Z,11Z)/18:3(6Z,9Z,12Z)/0:0) => Coenzyme A + TG(20:3(5Z,8Z,11Z)/18:3(6Z,9Z,12Z)/18:3(6Z,9Z,12Z)); catalyst: Diacylglycerol O-acyltransferase 1 (DGAT1)

Linked pathways:
Glycolysis via Dihydroxyacetone phosphate

Proteins:
Glycerol-3-phosphate acyltransferase 1, mitochondrial (GPAM, Q9HCL2); Glycerol-3-phosphate dehydrogenase [NAD(+)], cytoplasmic (GPD1, P21695); 1-acyl-sn-glycerol-3-phosphate acyltransferase alpha (AGPAT1, Q99943); Diacylglycerol O-acyltransferase 1 (DGAT1, O75907); Phosphatidate phosphatase LPIN1 (LPIN1, Q14693)

Metabolites:
Coenzyme A; DG(20:3(5Z,8Z,11Z)/18:3(6Z,9Z,12Z)/0:0); Dihydroxyacetone phosphate; Glycerol 3-phosphate; Hydrogen Ion; LPA(20:3(5Z,8Z,11Z)/0:0); Meadoyl-CoA; NAD; NADH; PA(20:3(5Z,8Z,11Z)/18:3(6Z,9Z,12Z)); Phosphate; TG(20:3(5Z,8Z,11Z)/18:3(6Z,9Z,12Z)/18:3(6Z,9Z,12Z)); Water; gamma-Linolenoyl-CoA

Description:
A triglyceride (TG, triacylglycerol, TAG, or triacylglyceride) is an ester derived from glycerol and three fatty acids. Triglycerides are the main constituents of body fat in humans and other animals, as well as vegetable fat. They are also present in the blood to enable the bidirectional transference of adipose fat and blood glucose from the liver, and are a major component of human skin oils. (Wikipedia) De novo biosynthesis of triglycerides is also known as the phosphatidic acid pathway, and it is mainly associated with the liver and adipose tissue. All membrane-localized enzymes are coloured dark green in the image. First, dihydroxyacetone phosphate (or glycerone phosphate) from glycolysis is used by the cytosolic enzyme glycerol-3-phosphate dehydrogenase [NAD(+)] to synthesize sn-glycerol 3-phosphate. Second, the mitochondrial outer membrane enzyme glycerol-3-phosphate acyltransferase esterifies an acyl-group to the sn-1 position of sn-glycerol 3-phosphate to form 1-acyl-sn-glycerol 3-phosphate (lysophosphatidic acid or LPA). The next three steps are localized to the endoplasmic reticulum membrane. The enzyme 1-acyl-sn-glycerol-3-phosphate acyltransferase converts LPA into phosphatidic acid (1,2-diacyl-sn-glycerol 3-phosphate) by esterifying an acyl-group to the sn-2 position of the glycerol backbone. Next, magnesium-dependent phosphatidate phosphatase catalyzes the conversion of phosphatidic acid into diacylglycerol. Last, the enzyme diacylglycerol O-acyltransferase synthesizes triacylglycerol from diacylglycerol and a fatty acyl-CoA.

References:
PMID 18238778, PMID 21873652, PMID 16214399, PMID 8944226, PMID 24549054, PMID 7772607, PMID 14702039, PMID 17974005

Pathway: De Novo Triacylglycerol Biosynthesis TG(20:3(5Z,8Z,11Z)/18:3(6Z,9Z,12Z)/18:3(6Z,9Z,12Z)) (SMP0023238, PW024113)